One subsystem of Path2Models BMID000000140985, a genome-scale metabolic model of Sorangium cellulosum (strain So ce56): 37 reactions and 40 genes.
The model assigns no subsystems; reactions are grouped by the KEGG pathway of their KEGG reaction, so a group may be only a fragment of its pathway. Arrows are two-way because the pipeline did not curate directions.

1. L-serine hydro-lyase (adding homocysteine; L-cystathionine-forming), EC 4.2.1.22
   H2O + L-cystathionine dizwitterion ⇌ homocysteine zwitterion + L-serine  (intracellular)
   Genes: sce0438 or sce8782
   KEGG R01290

2. 5-Methyltetrahydrofolate:L-homocysteine S-methyltransferase, EC 2.1.1.13, 2.1.1.14
   L-methionine zwitterion + (6S)-5,6,7,8-tetrahydrofolate ⇌ homocysteine zwitterion + 5-methyltetrahydrofolate(2-)  (intracellular)
   Genes: sce5871 or sce7733 or sce8634
   KEGG R00946

3. S-Adenosyl-L-homocysteine hydrolase, EC 3.3.1.1
   S-adenosyl-L-homocysteine + H2O ⇌ homocysteine zwitterion + adenosine  (intracellular)
   Genes: sce2963
   KEGG R00192

4. S-Adenosyl-L-methionine:L-homocysteine S-methyltransferase, EC 2.1.1.-, 2.1.1.10
   H(+) + S-adenosyl-L-homocysteine + L-methionine zwitterion ⇌ homocysteine zwitterion + S-adenosyl-L-methionine  (intracellular)
   Genes: sce8634 or sce5871 or sce7733
   KEGG R00650

5. S-adenosyl-L-methionine carboxy-lyase [(5-deoxy-5-adenosyl)(3-aminopropyl)methylsulfonium-forming], EC 4.1.1.50
   H(+) + S-adenosyl-L-methionine ⇌ CO(2) + S-adenosylmethioninaminium  (intracellular)
   Genes: sce5673
   KEGG R00178

6. S-adenosylmethioninamine:putrescine 3-aminopropyltransferase, EC 2.5.1.16
   H(+) + spermidine(3+) + 5'-S-methyl-5'-thioadenosine ⇌ putrescine + S-adenosylmethioninaminium  (intracellular)
   Genes: sce2786 or sce5848
   KEGG R01920

7. S-adenosylmethioninamine:spermidine 3-aminopropyltransferase, EC 2.5.1.16, 2.5.1.22
   H(+) + 5'-S-methyl-5'-thioadenosine + spermine(4+) ⇌ spermidine(3+) + S-adenosylmethioninaminium  (intracellular)
   Genes: sce2786 or sce5848
   KEGG R02869

8. ATP:L-methionine S-adenosyltransferase, EC 2.5.1.6
   H2O + ATP + L-methionine zwitterion ⇌ diphosphate(3-) + S-adenosyl-L-methionine + phosphate  (intracellular)
   Genes: sce7312
   KEGG R00177

9. O4-succinyl-L-homoserine:hydrogen sulfide S-(3-amino-3-carboxypropyl)transferase, EC 2.5.1.-, 2.5.1.48, 4.2.99.9
   O-succinyl-L-homoserinate(1-) + hydrogen sulfide ⇌ homocysteine zwitterion + succinate(2-)  (intracellular)
   Genes: sce6169 or sce7598
   KEGG R01288

10. O-acetyl-L-homoserine acetate-lyase (L-homocysteine forming), EC 2.5.1.49
   H(+) + thioredoxin + trioxidosulfanidosulfate(1-) + O-acetyl-L-homoserine zwitterion ⇌ homocysteine zwitterion + thioredoxin disulfide + acetate + HSO(3)(-)  (intracellular)
   Genes: sce6169 or sce7598
   KEGG R02026

11. O3-acetyl-L-serine:hydrogen-sulfide 2-amino-2-carboxyethyltransferase, EC 2.5.1.47, 2.5.1.49, 2.5.1.65, 4.2.99.8
   acetate + L-cysteine zwitterion ⇌ O-acetyl-L-serine zwitterion + hydrogen sulfide  (intracellular)
   Genes: sce2389 or sce4641 or sce4786 or sce5753 or sce5757 or sce7375
   KEGG R00897

12. acetyl-CoA:L-serine O-acetyltransferase, EC 2.3.1.30
   CoA + O-acetyl-L-serine zwitterion ⇌ acetyl-CoA(4-) + L-serine  (intracellular)
   Genes: sce3526 or sce4640 or sce5074 or sce7326
   KEGG R00586

13. L-Serine hydro-lyase, EC 4.3.1.17
   2-aminoacrylic acid + H2O ⇌ L-serine  (intracellular)
   Genes: sce1868
   KEGG R00590

14. O3-Acetyl-L-serine acetate-lyase (adding hydrogen sulfide), EC 2.5.1.47, 2.5.1.48
   H(+) + S-sulfo-L-cysteine + acetate ⇌ trioxidosulfanidosulfate(1-) + O-acetyl-L-serine zwitterion  (intracellular)
   Genes: sce5753
   KEGG R03132

15. 3-Mercaptopyruvate:cyanide sulfurtransferase, EC 2.8.1.2
   pyruvate + trioxidosulfanidosulfate(1-) ⇌ 3-mercaptopyruvate + HSO(3)(-)  (intracellular)
   Genes: sce6912
   KEGG R03105

16. L-cysteine:2-oxoglutarate aminotransferase, EC 2.6.1.1
   2-oxoglutarate + L-cysteine zwitterion ⇌ 3-mercaptopyruvate + glutamate(1-)  (intracellular)
   Genes: sce4477
   KEGG R00896

17. 3-Mercaptolactate:NAD+ oxidoreductase, EC 1.1.1.27
   H(+) + NADH(2-) + 3-mercaptopyruvate ⇌ NAD(+) + 3-Mercaptolactate  (intracellular)
   Genes: sce5245
   KEGG R03104

18. L-Homoserine:NAD+ oxidoreductase, EC 1.1.1.3
   H(+) + NADH(2-) + L-aspartate 4-semialdehyde ⇌ L-homoserine zwitterion + NAD(+)  (intracellular)
   Genes: sce4845
   KEGG R01773

19. L-homoserine:NADP+ oxidoreductase, EC 1.1.1.3
   H(+) + L-aspartate 4-semialdehyde + NADPH ⇌ L-homoserine zwitterion + NADP(+)  (intracellular)
   Genes: sce4845
   KEGG R01775

20. L-Aspartate-4-semialdehyde:NADP+ oxidoreductase (phosphorylating), EC 1.2.1.11
   H(+) + 4-phosphonato-L-aspartic acid(2-) + NADPH ⇌ L-aspartate 4-semialdehyde + NADP(+) + phosphate  (intracellular)
   Genes: sce5347
   KEGG R02291

21. L-Cysteine:2-oxoglutarate aminotransferase, EC 2.6.1.1, 2.6.1.3
   2-oxoglutarate + L-cysteine zwitterion ⇌ 3-mercaptopyruvate + L-glutamate  (intracellular)
   Genes: sce4477
   KEGG R00895

22. L-cysteate:2-oxoglutarate aminotransferase, EC 2.6.1.1
   2-oxoglutarate + L-cysteate(1-) ⇌ 3-sulfonatopyruvate(2-) + L-glutamate  (intracellular)
   Genes: sce4477
   KEGG R02433

23. 3-sulfino-L-alanine:2-oxoglutarate aminotransferase, EC 2.6.1.-, 2.6.1.1
   2-oxoglutarate + 3-sulfino-L-alanine ⇌ 3-sulfinyl-pyruvate + L-glutamate  (intracellular)
   Genes: sce4477
   KEGG R02619

24. D-cysteine sulfide-lyase (deaminating; pyruvate-forming), EC 4.4.1.15
   H2O + D-cysteine zwitterion ⇌ H(+) + NH4(+) + pyruvate + hydrogen sulfide  (intracellular)
   Genes: sce4395 or sce6080
   KEGG R01874

25. O-acetyl-L-homoserine:hydrogen sulfide S-(3-amino-3-carboxypropyl)transferase, EC 2.5.1.49, 4.2.99.10, 4.2.99.8
   O-acetyl-L-homoserine zwitterion + hydrogen sulfide ⇌ homocysteine zwitterion + acetate  (intracellular)
   Genes: sce6169 or sce7598
   KEGG R01287

26. O-Acetyl-L-homoserine succinate-lyase (adding cysteine), EC 2.5.1.48, 2.5.1.49, 4.2.99.9
   H(+) + acetate + L-cystathionine dizwitterion ⇌ L-cysteine zwitterion + O-acetyl-L-homoserine zwitterion  (intracellular)
   Genes: sce6169 or sce7598
   KEGG R03217

27. O-Succinyl-L-homoserine succinate-lyase (adding cysteine), EC 2.5.1.48, 4.2.99.9
   H(+) + succinate(2-) + L-cystathionine dizwitterion ⇌ L-cysteine zwitterion + O-succinyl-L-homoserinate(1-)  (intracellular)
   Genes: sce6169 or sce7598
   KEGG R03260

28. O-Succinyl-L-homoserine succinate-lyase (deaminating; 2-oxobutanoate-forming), EC 2.5.1.48, 4.2.99.9
   H(+) + H2O + O-succinyl-L-homoserinate(1-) ⇌ 2 H(+) + NH4(+) + 2-oxobutanoate + succinate(2-)  (intracellular)
   Genes: sce6169 or sce7598
   KEGG R00999

29. Trimethylaminoacetate:L-homosysteine S-methyltransferase, EC 2.1.1.5
   homocysteine zwitterion + betaine ⇌ N,N-dimethylglycine zwitterion + L-methionine zwitterion  (intracellular)
   Genes: sce5871 or sce7733 or sce8634
   KEGG R02821

30. 5-Methyltetrahydropteroyltri-L-glutamate:L-homocysteine S-methyltransferase, EC 2.1.1.14
   homocysteine zwitterion + 5-methyltetrahydropteroyltri-L-glutamate(4-) ⇌ tetrahydropteroyltri-L-glutamate(4-) + L-methionine zwitterion  (intracellular)
   Genes: sce5871 or sce7733 or sce8634
   KEGG R04405

31. ATP:L-aspartate 4-phosphotransferase, EC 2.7.2.4
   ATP + L-aspartate(1-) ⇌ 4-phosphonato-L-aspartic acid(2-) + ADP  (intracellular)
   Genes: sce2535 or sce6246 or sce9261
   KEGG R00480

32. 2-hydroxy-5-(methylthio)-3-oxopent-1-enyl phosphate phosphohydrolase, EC 3.1.3.77, 3.1.3.87
   H2O + 5-(methylsulfanyl)-2,3-dioxopentyl phosphate(2-) ⇌ H(+) + 1,2-dihydroxy-3-keto-5-methylthiopentene + phosphate  (intracellular)
   Genes: sce2820 or sce1551
   KEGG R07394, R07395

33. 1,2-dihydroxy-5-(methylthio)pent-1-en-3-one:oxygen oxidoreductase (formate-forming), EC 1.13.11.54
   H(+) + 4-methylthio-2-oxobutanoate + formate ⇌ dioxygen + 1,2-dihydroxy-3-keto-5-methylthiopentene  (intracellular)
   Genes: sce1550 or sce8993
   KEGG R07364

34. 1,2-dihydroxy-5-(methylthio)pent-1-en-3-one:oxygen oxidoreductase (formate- and CO-forming), EC 1.13.11.53
   H(+) + dioxygen + 1,2-dihydroxy-3-keto-5-methylthiopentene ⇌ H(+) + 3-(methylthio)propionate + carbon monoxide(1+) + formate  (intracellular)
   Genes: sce1550 or sce8993
   KEGG R07363

35. S-methyl-5-thio-D-ribulose-1-phosphate hydro-lyase, EC 4.2.1.109
   H2O + 5-(methylsulfanyl)-2,3-dioxopentyl phosphate(2-) ⇌ S-methyl-5-thio-D-ribulose 1-phosphate(2-)  (intracellular)
   Genes: sce1549
   KEGG R07392

36. 5-Methylthio-5-deoxy-D-ribose-1-phosphate ketol-isomerase, EC 5.3.1.23
   S-methyl-5-thio-alpha-D-ribose 1-phosphate(2-) ⇌ S-methyl-5-thio-D-ribulose 1-phosphate(2-)  (intracellular)
   Genes: sce1574
   KEGG R04420

37. S-methyl-5'-thioadenosine:phosphate S-methyl-5-thio-alpha-D-ribosyl-transferase, EC 2.4.2.28
   adenine + S-methyl-5-thio-alpha-D-ribose 1-phosphate(2-) ⇌ 5'-S-methyl-5'-thioadenosine + phosphate  (intracellular)
   Genes: sce3763
   KEGG R01402

Subsystem: Cysteine and methionine metabolism